One subsystem of AGORA2 Photorhabdus luminescens NBAII H75HRPL105, a genome-scale metabolic model of Photorhabdus luminescens NBAII H75HRPL105, version 2.01: 14 reactions and 3 genes.
Reactions are grouped by the subsystem they have in other AGORA2 strains.

1. ATP synthase (four protons for one ATP), periplasmatic
   ADP [cytoplasm] + 4 H+ [periplasm] + phosphate [cytoplasm] => ATP [cytoplasm] + H2O [cytoplasm] + 3 H+ [cytoplasm]

2. cytochrome oxidase bd (ubiquinol-8: 2 protons), periplasmatic
   2 H+ [cytoplasm] + 0.5 O2 [cytoplasm] + Ubiquinol-8 [cytoplasm] => H2O [cytoplasm] + 2 H+ [periplasm] + Ubiquinone-8 [cytoplasm]

3. formate dehydrogenase (quinone-8: 2 protons), periplasmatic
   Formate [cytoplasm] + 3 H+ [cytoplasm] + Ubiquinone-8 [cytoplasm] => CO2 [cytoplasm] + 2 H+ [periplasm] + Ubiquinol-8 [cytoplasm]

4. ferredoxin oxidoreductase, EC 1.18.1.2
   Reduced ferredoxin + NADP+ <=> Oxidized ferredoxin + H+ + NADPH  (cytoplasm)
   Genes: X537_RS17145

5. hydrogenase (ubiquinone-8: 2 protons), periplasmatic
   Hydrogen [cytoplasm] + 2 H+ [cytoplasm] + Ubiquinone-8 [cytoplasm] => 2 H+ [periplasm] + Ubiquinol-8 [cytoplasm]

6. NADH dehydrogenase (ubiquinone-8 ), EC 1.6.5.3
   H+ + NADH + Ubiquinone-8 => NAD+ + Ubiquinol-8  (cytoplasm)
   Genes: X537_RS04325

7. NADH dehydrogenase (ubiquinone-8 & 3.5 protons), periplasmatic
   4.5 H+ [cytoplasm] + NADH [cytoplasm] + Ubiquinone-8 [cytoplasm] => 3.5 H+ [periplasm] + NAD+ [cytoplasm] + Ubiquinol-8 [cytoplasm]

8. cytochrome oxidase bd (menaquinol-8: 2 protons), periplasmatic
   2 H+ [cytoplasm] + Menaquinol 8 [cytoplasm] + 0.5 O2 [cytoplasm] => H2O [cytoplasm] + 2 H+ [periplasm] + Menaquinone 8 [cytoplasm]

9. NADH dehydrogenase (menaquinone-8 & 0 protons), EC 1.6.5.3
   H+ + Menaquinone 8 + NADH => Menaquinol 8 + NAD+  (cytoplasm)
   Genes: X537_RS04325

10. Dimethyl sulfoxide reductase (Menaquinol 8), EC 1.8.5.3
   Dimethyl sulfoxide + Menaquinol 8 => Dimethyl sulfide + H2O + Menaquinone 8  (cytoplasm)
   Genes: unknown gene and X537_RS06015 and unknown gene

11. Trimethylamine N-oxide reductase (menaquinol 8), EC 1.6.6.9
   H+ + Menaquinol 8 + Trimethylamine N-oxide => H2O + Menaquinone 8 + trimethylamine  (cytoplasm)
   Genes: unknown genes and X537_RS06015

12. Dimethyl sulfoxide reductase (Demethylmenaquinol 8), EC 1.8.5.3
   2-Demethylmenaquinol 8 + Dimethyl sulfoxide => 2-Demethylmenaquinone 8 + Dimethyl sulfide + H2O  (cytoplasm)
   Genes: unknown gene and X537_RS06015 and unknown gene

13. NADH dehydrogenase (demethylmenaquinone-8 & 0 protons), EC 1.6.5.3
   2-Demethylmenaquinone 8 + H+ + NADH => 2-Demethylmenaquinol 8 + NAD+  (cytoplasm)
   Genes: X537_RS04325

14. Trimethylamine N-oxide reductase (demethylmenaquinol 8), EC 1.6.6.9
   2-Demethylmenaquinol 8 + H+ + Trimethylamine N-oxide => 2-Demethylmenaquinone 8 + H2O + trimethylamine  (cytoplasm)
   Genes: X537_RS06015 and unknown genes

Subsystem: Respiration